One subsystem of akk_GCF_018847015.1 (Zhangjyfree/fast-mic-manuscript), a genome-scale metabolic model of an organism or community that the file does not name: 3 reactions.

1. L-Leucine:2-oxoglutarate aminotransferase, EC 2.6.1.42
   2-Oxoglutarate + L-Leucine <-> L-Glutamate + 4MOP  (cytosol)

2. L-Valine:2-oxoglutarate aminotransferase, EC 2.6.1.42
   2-Oxoglutarate + L-Valine <-> L-Glutamate + 3-Methyl-2-oxobutanoate  (cytosol)

3. L-Isoleucine:2-oxoglutarate aminotransferase, EC 2.6.1.42
   2-Oxoglutarate + L-Isoleucine <-> L-Glutamate + 3MOP  (cytosol)

Subsystem: L-valine degradation III (oxidative Stickland reaction)